One subsystem of P_copri_DSM18205 (cumbof/muODE), a genome-scale metabolic model of an organism or community that the file does not name: 3 reactions and 2 genes.

1. ATP:GTP 3'-diphosphotransferase, EC 2.7.6.5
   ATP + GTP => 2 H+ + AMP + Guanosine 5'-triphosphate,3'-diphosphate  (cytosol)
   Genes: NZ_GG662006_1_32 or NZ_GG662007_1_312

2. GDP diphosphokinase, EC 2.7.6.5
   ATP + GDP => 2 H+ + AMP + Guanosine 3',5'-bis(diphosphate)  (cytosol)
   Genes: NZ_GG662006_1_32 or NZ_GG662007_1_312

3. guanosine-3',5'-bis(diphosphate) 3'-diphosphohydrolase, EC 3.1.7.2
   H2O + Guanosine 3',5'-bis(diphosphate) => PPi + GDP  (cytosol)
   Genes: NZ_GG662007_1_312

Genes: NZ_GG662007_1_312, NZ_GG662006_1_32

Subsystem: ppGpp biosynthesis